One subsystem of Model Exported from COBRA Toolbox (hongzhonglu/yeast_GEM_multi_omics_analysis), a genome-scale metabolic model of Saccharomyces cerevisiae S288C: 4 reactions and 3 genes.

1. aldehyde dehydrogenase (3-aminopropanal, NAD)
   3-aminopropanal + H2O + NAD → beta-alanine + 2 H+ + NADH  (cytoplasm)
   Genes: HFD1 or ALD3 or ALD2

2. beta-alanine:2-oxoglutarate aminotransferase
   2-oxoglutarate + beta-alanine ⇌ L-glutamate + 3-oxopropanoate  (cytoplasm)
   Note: metabolites observed in metabolomics data (PR #156)

3. 3-Oxopropanoate:NAD+ oxidoreductase (decarboxylating, CoA-acetylating)
   CoA + NAD + 3-oxopropanoate → acetyl-CoA + CO2 + NADH  (cytoplasm)
   Note: metabolites observed in metabolomics data (PR #156)

4. 3-Oxopropanoate:NADP+ oxidoreductase (decarboxylating, CoA-acetylating)
   CoA + NADP(+) + 3-oxopropanoate → acetyl-CoA + CO2 + NADPH  (cytoplasm)
   Note: metabolites observed in metabolomics data (PR #156)

Subsystem: Beta-alanine metabolism